Ascorbate and aldarate metabolism in Sphingobacterium sp. (strain 21)
Subsystem of Path2Models BMID000000141825, a genome-scale metabolic model of Sphingobacterium sp. (strain 21). It holds 7 reactions and 13 genes.
The model assigns no subsystems; reactions are grouped by the KEGG pathway of their KEGG reaction, so a group may be only a fragment of its pathway. Arrows are two-way because the pipeline did not curate directions.

reaction | equation | compartment | EC | gene rule | PMID
MNXR4588_i: L-ribulose-5-phosphate 4-epimerase | D-xylulose 5-phosphate(2-) <=> L-ribulose 5-phosphate(2-) | intracellular | 5.1.3.4 | Sph21_1030 or MetaCyc_GH04_1045_MONOMER | -
MNXR5727_i: 2,5-dioxopentanoate:NADP+ 5-oxidoreductase | H2O + NADP(+) + 2,5-dioxopentanoate <=> 2 H(+) + 2-oxoglutarate + NADPH | intracellular | 1.2.1.-, 1.2.1.26, 1.2.1.3 | Sph21_1336 | -
MNXR3107_i: myo-Inositol:oxygen oxidoreductase | H(+) + H2O + D-glucopyranuronate <=> myo-inositol + dioxygen | intracellular | 1.13.99.1 | Sph21_0198 | -
MNXR5652_i: L-Gulono-1,4-lactone lactonohydrolase | H2O + L-gulono-1,4-lactone <=> H(+) + L-gulonate | intracellular | 3.1.1.17, 3.1.1.25 | Sph21_1253 or Sph21_4037 or MetaCyc_GH04_1268_MONOMER | -
MNXR24865_i: UDP-glucose:NAD+ 6-oxidoreductase | H2O + UDP-D-glucose(2-) + 2 NAD(+) <=> 3 H(+) + 2 NADH(2-) + UDP-alpha-D-glucuronate(3-) | intracellular | 1.1.1.22 | Sph21_1960 or Sph21_2004 or MetaCyc_GH04_1981_MONOMER or MetaCyc_GH04_2025_MONOMER | -
MNXR26808_i: L-galactose:NAD+ 1-oxidoreductase | H(+) + NADH(2-) + L-galactono-1,4-lactone <=> L-galactopyranose + NAD(+) | intracellular | 1.1.1.122, 1.1.1.316 | Sph21_2776 or Sph21_4773 | -
MNXR31570_i: D-Glucuronolactone:NAD+ oxidoreductase | 3 H(+) + NADH(2-) + D-glucarate <=> D-glucurono-6,3-lactone + 2 H2O + NAD(+) | intracellular | 1.2.1.3 | Sph21_1336 | -

Genes: Sph21_1030, MetaCyc_GH04_1045_MONOMER, Sph21_1960, Sph21_2004, MetaCyc_GH04_1981_MONOMER, MetaCyc_GH04_2025_MONOMER, Sph21_1336, Sph21_2776, Sph21_4773, Sph21_0198, Sph21_1253, Sph21_4037, MetaCyc_GH04_1268_MONOMER